L-phenylalanine degradation VI (Stickland reaction) in an organism or community that the file does not name
Subsystem of GCA_009680455.1 (dienerlab/2026_strain_course), a genome-scale metabolic model of an organism or community that the file does not name. It holds 18 reactions and 4 genes.

1. Phenyllactate:NAD+ oxidoreductase, EC 1.1.1.110
   NAD + PLCT <=> H+ + NADH + Phenylpyruvate  (cytosol)
   Genes: WKRD01000001_1_241

2. L-Phenylalanine:2-oxoglutarate aminotransferase, EC 2.6.1.1, 2.6.1.57, 2.6.1.27
   2-Oxoglutarate + L-Phenylalanine <=> L-Glutamate + Phenylpyruvate  (cytosol)
   Genes: WKRD01000005_1_256 or WKRD01000008_1_121 or WKRD01000010_1_33

3. L-Aspartate:2-oxoglutarate aminotransferase, EC 2.6.1.1, 2.6.1.57, 2.6.1.27
   2-Oxoglutarate + L-Aspartate <=> L-Glutamate + Oxaloacetate  (cytosol)
   Genes: WKRD01000005_1_256 or WKRD01000008_1_121 or WKRD01000010_1_33

4. L-Tryptophan:2-oxoglutarate aminotransferase, EC 2.6.1.1, 2.6.1.57, 2.6.1.27
   2-Oxoglutarate + L-Tryptophan <=> L-Glutamate + Indolepyruvate  (cytosol)
   Genes: WKRD01000005_1_256 or WKRD01000008_1_121 or WKRD01000010_1_33

5. L-Tyrosine:2-oxoglutarate aminotransferase, EC 2.6.1.1, 2.6.1.57, 2.6.1.27
   2-Oxoglutarate + L-Tyrosine <=> L-Glutamate + p-hydroxyphenylpyruvate  (cytosol)
   Genes: WKRD01000005_1_256 or WKRD01000008_1_121 or WKRD01000010_1_33

6. L-Cysteine:2-oxoglutarate aminotransferase, EC 2.6.1.1, 2.6.1.57, 2.6.1.27
   2-Oxoglutarate + L-Cysteine <=> L-Glutamate + Mercaptopyruvate  (cytosol)
   Genes: WKRD01000005_1_256 or WKRD01000008_1_121 or WKRD01000010_1_33

7. L-Cysteate:2-oxoglutarate aminotransferase, EC 2.6.1.1, 2.6.1.57, 2.6.1.27
   2-Oxoglutarate + L-Cysteate <=> L-Glutamate + 3-Sulfopyruvate  (cytosol)
   Genes: WKRD01000005_1_256 or WKRD01000008_1_121 or WKRD01000010_1_33

8. 3-Sulfino-L-alanine:2-oxoglutarate aminotransferase, EC 2.6.1.1, 2.6.1.57, 2.6.1.27
   2-Oxoglutarate + 3-Sulfinoalanine <=> L-Glutamate + 3-Sulfinopyruvate  (cytosol)
   Genes: WKRD01000005_1_256 or WKRD01000008_1_121 or WKRD01000010_1_33

9. 5-Hydroxy-L-tryptophan:2-oxoglutarate aminotransferase, EC 2.6.1.1, 2.6.1.57, 2.6.1.27
   2-Oxoglutarate + 5-Hydroxy-L-tryptophan <=> L-Glutamate + 5-Hydroxyindolepyruvate  (cytosol)
   Genes: WKRD01000005_1_256 or WKRD01000008_1_121 or WKRD01000010_1_33

10. 2-keto-4-methylthiobutyrate transamination, EC 2.6.1.1, 2.6.1.57, 2.6.1.27
   L-Glutamate + 4-methylthio 2-oxobutyrate <=> 2-Oxoglutarate + L-Methionine  (cytosol)
   Genes: WKRD01000005_1_256 or WKRD01000008_1_121 or WKRD01000010_1_33

11. L-erythro-4-Hydroxyglutamate:2-oxoglutarate aminotransferase, EC 2.6.1.1, 2.6.1.57, 2.6.1.27
   2-Oxoglutarate + (2S,4R)-2-amino-4-hydroxypentanedioate <=> L-Glutamate + (2R)-2-hydroxy-4-oxopentanedioate  (cytosol)
   Genes: WKRD01000005_1_256 or WKRD01000008_1_121 or WKRD01000010_1_33

12. 4-hydroxyphenyllactate:NAD+ oxidoreductase, EC 1.1.1.110
   NAD + HPL <=> H+ + NADH + p-hydroxyphenylpyruvate  (cytosol)
   Genes: WKRD01000001_1_241

13. (R)-3-(4-hydroxyphenyl)lactate:NAD+ 2-oxidoreductase, EC 1.1.1.110
   NAD + (R)-3-(4-Hydroxyphenyl)lactate <=> H+ + NADH + p-hydroxyphenylpyruvate  (cytosol)
   Genes: WKRD01000001_1_241

14. 4-Hydroxyphenyllactate:NADP+ oxidoreductase, EC 1.1.1.110
   NADP + HPL <=> H+ + NADPH + p-hydroxyphenylpyruvate  (cytosol)
   Genes: WKRD01000001_1_241

15. (R)-3-(4-hydroxyphenyl)lactate:NADP+ 2-oxidoreductase, EC 1.1.1.110
   NADP + (R)-3-(4-Hydroxyphenyl)lactate <=> H+ + NADPH + p-hydroxyphenylpyruvate  (cytosol)
   Genes: WKRD01000001_1_241

16. Indolelactate:NAD+ oxidoreductase, EC 1.1.1.110
   NAD + Indolelactate <=> H+ + NADH + Indolepyruvate  (cytosol)
   Genes: WKRD01000001_1_241

17. L-arogenate:2-oxoglutarate aminotransferase, EC 2.6.1.1, 2.6.1.57, 2.6.1.27
   Oxaloacetate + Pretyrosine <=> L-Aspartate + Prephenate  (cytosol)
   Genes: WKRD01000005_1_256 or WKRD01000008_1_121 or WKRD01000010_1_33

18. Phenyllactate:NADP+ oxidoreductase, EC 1.1.1.110
   NADP + PLCT <=> H+ + NADPH + Phenylpyruvate  (cytosol)
   Genes: WKRD01000001_1_241